guanosine nucleotides degradation I in an organism or community that the file does not name
Subsystem of bin1 (pavan-kumar-s/community_modelling), a genome-scale metabolic model of an organism or community that the file does not name. It holds 29 reactions and 4 genes.

1. Adenosine 5'-monophosphate phosphohydrolase (rxn00132_c0), EC 3.1.3.5
   H2O + AMP => Phosphate + Adenosine  (cytosol)
   Genes: NODE_2_169590_168832 or NODE_3_247322_248971

2. Adenosine ribohydrolase (rxn00927_c0), EC 3.2.2.1
   H2O + Adenosine => Adenine + D-Ribose  (cytosol)
   Genes: NODE_5_163418_164320

3. Xanthosine ribohydrolase (rxn01545_c0), EC 3.2.2.1
   H2O + Xanthosine <=> D-Ribose + XAN  (cytosol)
   Genes: NODE_5_163418_164320

4. N-D-ribosylpurine ribohydrolase (rxn01683_c0), EC 3.2.2.1
   H2O + Nebularine <=> D-Ribose + Purine  (cytosol)
   Genes: NODE_5_163418_164320

5. N-D-ribosylpurine ribohydrolase (rxn15319_c0), EC 3.2.2.1
   H2O + Nebularine <=> Purine + beta-D-Ribofuranose  (cytosol)
   Genes: NODE_5_163418_164320

6. Adenosine ribohydrolase (rxn15162_c0), EC 3.2.2.1
   H2O + Adenosine <=> Adenine + beta-D-Ribofuranose  (cytosol)
   Genes: NODE_5_163418_164320

7. Guanosine ribohydrolase (rxn15229_c0), EC 3.2.2.1
   H2O + Guanosine <=> Guanine + beta-D-Ribofuranose  (cytosol)
   Genes: NODE_5_163418_164320

8. Inosine ribohydrolase (rxn15248_c0), EC 3.2.2.1
   H2O + Inosine <=> HYXN + beta-D-Ribofuranose  (cytosol)
   Genes: NODE_5_163418_164320

9. hypoxanthine:NAD+ oxidoreductase (rxn01297_c0), EC 1.17.1.4, 1.1.1.204
   H2O + NAD + HYXN <=> H+ + NADH + XAN  (cytosol)
   Genes: NODE_1_1405343_1403088

10. xanthine:NAD+ oxidoreductase (rxn01522_c0), EC 1.17.1.4, 1.1.1.204
   H2O + NAD + XAN <=> H+ + NADH + Urate  (cytosol)
   Genes: NODE_1_1405343_1403088

11. Xanthosine ribohydrolase (rxn15307_c0), EC 3.2.2.1
   H2O + Xanthosine <=> XAN + beta-D-Ribofuranose  (cytosol)
   Genes: NODE_5_163418_164320

12. Cytidine-5'-monophosphate phosphohydrolase (rxn00363_c0), EC 3.1.3.5
   H2O + CMP => Phosphate + Cytidine  (cytosol)
   Genes: NODE_2_169590_168832 or NODE_3_247322_248971

13. Uridine 5'-monophosphate phosphohydrolase (rxn00708_c0), EC 3.1.3.5
   H2O + UMP => Phosphate + Uridine  (cytosol)
   Genes: NODE_2_169590_168832 or NODE_3_247322_248971

14. Inosine 5'-monophosphate phosphohydrolase (rxn00831_c0), EC 3.1.3.5
   H2O + IMP => Phosphate + Inosine  (cytosol)
   Genes: NODE_2_169590_168832 or NODE_3_247322_248971

15. Inosine ribohydrolase (rxn01299_c0), EC 3.2.2.1
   H2O + Inosine => D-Ribose + HYXN  (cytosol)
   Genes: NODE_5_163418_164320

16. Guanosine 5'-monophosphate phosphohydrolase (rxn00913_c0), EC 3.1.3.5
   H2O + GMP => Phosphate + Guanosine  (cytosol)
   Genes: NODE_2_169590_168832 or NODE_3_247322_248971

17. Guanosine ribohydrolase (rxn01226_c0), EC 3.2.2.1
   H2O + Guanosine => D-Ribose + Guanine  (cytosol)
   Genes: NODE_5_163418_164320

18. Thymidylate 5'-phosphohydrolase (rxn01145_c0), EC 3.1.3.5
   H2O + dTMP => Phosphate + Thymidine  (cytosol)
   Genes: NODE_2_169590_168832 or NODE_3_247322_248971

19. 2'-Deoxycytidine 5'-monophosphate phosphohydrolase (rxn01218_c0), EC 3.1.3.5
   H2O + dCMP => Phosphate + Deoxycytidine  (cytosol)
   Genes: NODE_2_169590_168832 or NODE_3_247322_248971

20. 2'-Deoxyguanosine 5'-monophosphate phosphohydrolase (rxn01445_c0), EC 3.1.3.5
   H2O + dGMP => Phosphate + Deoxyguanosine  (cytosol)
   Genes: NODE_2_169590_168832 or NODE_3_247322_248971

21. 2'-Deoxyadenosine 5'-monophosphate phosphohydrolase (rxn01507_c0), EC 3.1.3.5
   H2O + dAMP => Phosphate + Deoxyadenosine  (cytosol)
   Genes: NODE_2_169590_168832 or NODE_3_247322_248971

22. 2'-Deoxyuridine 5'-monophosphate phosphohydrolase (rxn01521_c0), EC 3.1.3.5
   H2O + dUMP => Phosphate + Deoxyuridine  (cytosol)
   Genes: NODE_2_169590_168832 or NODE_3_247322_248971

23. Nicotinamide ribonucleotide phosphohydrolase (rxn01670_c0), EC 3.1.3.5
   H2O + Nicotinamide ribonucleotide => Phosphate + N-Ribosylnicotinamide  (cytosol)
   Genes: NODE_2_169590_168832 or NODE_3_247322_248971

24. N-Ribosylnicotinamide ribohydrolase (rxn00942_c0), EC 3.2.2.1
   H2O + N-Ribosylnicotinamide => H+ + Nicotinamide + D-Ribose  (cytosol)
   Genes: NODE_5_163418_164320

25. N-ribosylnicotinamide ribohydrolase (rxn15165_c0), EC 3.2.2.1
   H2O + N-Ribosylnicotinamide => H+ + Nicotinamide + beta-D-Ribofuranose  (cytosol)
   Genes: NODE_5_163418_164320

26. Xanthosine 5'-phosphate phosphohydrolase (rxn01961_c0), EC 3.1.3.5
   H2O + XMP => Phosphate + Xanthosine  (cytosol)
   Genes: NODE_2_169590_168832 or NODE_3_247322_248971

27. Nicotinate D-ribonucleotide phosphohydrolase (rxn02400_c0), EC 3.1.3.5
   H2O + Nicotinate ribonucleotide => Phosphate + Nicotinate D-ribonucleoside  (cytosol)
   Genes: NODE_2_169590_168832 or NODE_3_247322_248971

28. 5'-ribonucleotide phosphohydrolase (rxn05050_c0), EC 3.1.3.5
   H2O + 5'-Ribonucleotide => Phosphate + H+ + Ribonucleoside  (cytosol)
   Genes: NODE_2_169590_168832 or NODE_3_247322_248971

29. 5'-nucleotidase (dIMP) (rxn09010_c0), EC 3.1.3.5
   H2O + dIMP => Phosphate + Deoxyinosine  (cytosol)
   Genes: NODE_2_169590_168832 or NODE_3_247322_248971

Genes: NODE_2_169590_168832, NODE_3_247322_248971, NODE_5_163418_164320, NODE_1_1405343_1403088